One subsystem of 1408452.3 (emmamglass/ProbioticsAndWomensHealth), a genome-scale metabolic model of Mycobacterium genavense ATCC 51234: 4 reactions and 7 genes.
The model file names no subsystems; reactions are grouped by the subsystem or pathway that their identifiers have in BiGG, VMH, KEGG or MetaCyc, so a group may be only a fragment of its pathway.
Gene identifiers with a prefix, such as mxe:MYXE_39150, appear to be sequence matches in KEGG and can belong to other species.

reaction | equation | compartment | EC | gene rule | PMID
S-adenosyl-L-methionine:pretetramid C-methyltransferase | 1,3,10,11,12-pentahydroxytetracene-2-carboxamide + S-Adenosyl-L-methionine => S-Adenosyl-homocysteine + H+ + 6-Methylpretetramide | cytosol | 2.1.1.-, 2.1.1.M31 | mxe:MYXE_39150 or msa:Mycsm_04325 | -
6-methylpretetramide,NADPH:oxygen oxidoreductase (4-hydroxylating) | 6-Methylpretetramide + NADPH + O2 + H+ => 4-Hydroxy-6-methylpretetramide + H2O + NADP | cytosol | 1.14.-.-, 1.14.13.232 | sgs:AVL59_46200 or sbh:SBI_06856 or ag:AAZ78329 or sci:B446_13370 | -
anhydrochlortetracycline,NADPH:oxygen oxidoreductase (6-hydroxylating) | Anhydro-7-chlorotetracycline + NADPH + O2 + H+ => 5a,11a-Dehydro-7-chlorotetracycline + H2O + NADP | cytosol | 1.14.13.38 | ag:AAZ78342 | -
anhydrotetracycline,NADPH:oxygen oxidoreductase (6-hydroxylating) | Anhydrotetracycline + NADPH + O2 + H+ => 12-Dehydrotetracycline + H2O + NADP | cytosol | 1.14.13.38 | ag:AAZ78342 | -

Genes: sgs:AVL59_46200, sbh:SBI_06856, ag:AAZ78329, sci:B446_13370, mxe:MYXE_39150, msa:Mycsm_04325, ag:AAZ78342

Subsystem: Tetracycline biosynthesis